One subsystem of AGORA 1.03 Lactobacillus reuteri MM4-1A, a genome-scale metabolic model of Lactobacillus reuteri MM4-1A: 5 reactions and 5 genes.

1. Ferrochelatase, Cytosol
   Fe2+ + Protoporphyrin => 2 H+ + Protoheme  (cytosol)
   Genes: 548485.3.peg.709

2. glutamate-1-semialdehyde aminotransferase, EC 5.4.3.8
   L-Glutamate 1-semialdehyde <=> 5-Amino-4-oxopentanoate  (cytosol)
   Genes: 548485.3.peg.139

3. Porphobilinogen Synthase, EC 4.2.1.24
   2 5-Amino-4-oxopentanoate => 2 H2O + H+ + Porphobilinogen  (cytosol)
   Genes: 548485.3.peg.138

4. Hydroxymethylbilane Synthase, EC 2.5.1.61, 4.3.1.8
   H2O + 4 Porphobilinogen => Hydroxymethylbilane + 4 Ammonium  (cytosol)
   Genes: 548485.3.peg.137

5. Uroporphyrinogen-Iii Synthase, EC 4.2.1.75
   Hydroxymethylbilane => H2O + Uroporphyrinogen III  (cytosol)
   Genes: 548485.3.peg.127

Subsystem: Heme synthesis